One subsystem of 1440772.3 (emmamglass/PATHGENN), a genome-scale metabolic model of Streptococcus pyogenes STAB901: 3 reactions and 8 genes.
The model file names no subsystems; reactions are grouped by the subsystem or pathway that their identifiers have in BiGG, VMH, KEGG or MetaCyc, so a group may be only a fragment of its pathway.
The model names genes by KEGG entries, such as spy:SPy_1541. These are probably homologs, not this organism's own genes.

- Carbamate + ATP ⇌ Carbamoylphosphate + ADP in the cytosol. ATP:carbamate phosphotransferase (EC 2.7.2.2), encoded by spy:SPy_1541 or spb:M28_Spy0624 or haxi:HAALTHF_04080n or ctc:CTC_01706 or spf:SpyM51164 or spy:SPy_0833.
- Ethylnitronate + O2 + H+ + FMNH2 ⇌ Nitrite + H2O + FMN + Acetaldehyde in the cytosol. ethylnitronate:oxygen 2-oxidoreductase (nitrite-forming) (EC 1.13.12.16), encoded by amij:EQM06_11510 or abut:Ami103574_14870.
- 2 H2O + NH3 + 6 Oxidizedferredoxin ⇌ 7 H+ + Nitrite + 6 Reducedferredoxin in the cytosol. Ammonia:ferredoxin oxidoreductase (EC 1.7.7.1), no gene assigned.

Genes: spy:SPy_1541, spb:M28_Spy0624, haxi:HAALTHF_04080n, ctc:CTC_01706, spf:SpyM51164, spy:SPy_0833, amij:EQM06_11510, abut:Ami103574_14870

Subsystem: Nitrogen metabolism